One subsystem of 1232452.0 (lanl/friendlyNets), a genome-scale metabolic model of Clostridiales bacterium VE202-14: 52 reactions and 26 genes.
The model file names no subsystems; reactions are grouped by the subsystem or pathway that their identifiers have in BiGG, VMH, KEGG or MetaCyc, so a group may be only a fragment of its pathway.

- ATP + CMP + H+ <-> ADP + CDP in the cytosol. ATP:CMP phosphotransferase (EC 2.7.4.14, 2.7.4.25), encoded by MCX7951980.1.
- ATP + CDP <-> ADP + CTP in the cytosol. ATP:CDP phosphotransferase (EC 2.7.4.6), encoded by MCX7950910.1.
- CTP + trdrd -> trdox + H2O + dCTP in the cytosol. 2'-Deoxyuridine 5'-triphosphate:oxydized-thioredoxin 2'-oxidoreductase (EC 1.17.4.2), encoded by MCX7950805.1.
- dCDP + ATP <-> dCTP + ADP in the cytosol. ATP:dCDP phosphotransferase (EC 2.7.4.6), encoded by MCX7950910.1.
- Cytidine + dCTP <-> CMP + H+ + dCDP in the cytosol. dCTP:cytidine 5'-phosphotransferase (EC 2.7.1.48), encoded by MCX7951149.1 or MCX7951110.1.
- dCMP + ATP + H+ <-> ADP + dCDP in the cytosol. ATP:dCMP phosphotransferase (EC 2.7.4.14, 2.7.4.25), encoded by MCX7951980.1.
- Uridine + dCTP <-> H+ + UMP + dCDP in the cytosol. dCTP:uridine 5'-phosphotransferase (EC 2.7.1.48), encoded by MCX7951149.1 or MCX7951110.1.
- dATP + Uridine <-> dADP + H+ + UMP in the cytosol. dATP:uridine 5'-phosphotransferase (EC 2.7.1.48), encoded by MCX7951149.1 or MCX7951110.1.
- H2O + UMP -> Phosphate + Uridine in the cytosol. Uridine 5'-monophosphate phosphohydrolase (EC 3.1.3.5), encoded by MCX7951984.1 or MCX7951049.1.
- TTP + Uridine -> dTDP + H+ + UMP in the cytosol. dTTP:uridine 5'-phosphotransferase (EC 2.7.1.48), encoded by MCX7951149.1 or MCX7951110.1.
- dGTP + Uridine <-> H+ + UMP + dGDP in the cytosol. dGTP:uridine 5'-phosphotransferase (EC 2.7.1.48), encoded by MCX7951149.1 or MCX7951110.1.
- Uridine + dUTP <-> H+ + UMP + dUDP in the cytosol. dUTP:uridine 5'-phosphotransferase (EC 2.7.1.48), encoded by MCX7951149.1 or MCX7951110.1.
- ITP + Uridine <-> H+ + IDP + UMP in the cytosol. ITP:uridine 5'-phosphotransferase (EC 2.7.1.48), encoded by MCX7951149.1.
- ITP + Cytidine <-> IDP + CMP + H+ in the cytosol. ITP:cytidine 5'-phosphotransferase (EC 2.7.1.48), encoded by MCX7951149.1.
- ATP + H+ + UMP -> ADP + UDP in the cytosol. ATP:UMP phosphotransferase (EC 2.7.4.14, 2.7.4.22, 2.7.4.4), no gene assigned.
- dUTP + Cytidine <-> dUDP + CMP + H+ in the cytosol. dUTP:cytidine 5'-phosphotransferase (EC 2.7.1.48), encoded by MCX7951149.1 or MCX7951110.1.
- ATP + dUDP <-> ADP + dUTP in the cytosol. ATP:dUDP phosphotransferase (EC 2.7.4.6), encoded by MCX7950910.1.
- H2O + dUTP -> PPi + 2 H+ + dUMP in the cytosol. dUTP nucleotidohydrolase (EC 3.6.1.19, 3.6.1.23), encoded by MCX7951792.1.
- ATP + H+ + dUMP <-> ADP + dUDP in the cytosol. ATP:dUMP phosphotransferase (EC 2.7.4.4, 2.7.4.9), encoded by MCX7950510.1.
- H2O + dUMP -> Phosphate + Deoxyuridine in the cytosol. 2'-Deoxyuridine 5'-monophosphate phosphohydrolase (EC 3.1.3.5), encoded by MCX7951984.1 or MCX7951984.1 or MCX7951049.1.
- ATP + Deoxyuridine -> ADP + H+ + dUMP in the cytosol. ATP:deoxyuridine 5'-phosphotransferase (EC 2.7.1.21), encoded by MCX7951594.1.
- Phosphate + Deoxyuridine <-> Uracil + deoxyribose-1-phosphate in the cytosol. deoxyuridine:orthophosphate 2-deoxy-D-ribosyltransferase (EC 2.4.2.1, 2.4.2.23, 2.4.2.3), encoded by MCX7951298.1.
- Uracil + ribose-5-phosphate -> H2O + Pseudouridine 5'-phosphate in the cytosol. uracil hydro-lyase (adding D-ribose 5-phosphate;pseudouridine-5'-phosphate-forming) (EC 3.2.-.-, 4.2.1.70), encoded by MCX7951075.1.
- Uracil + PRPP -> PPi + H+ + UMP in the cytosol. UMP:diphosphate phospho-alpha-D-ribosyltransferase (EC 2.4.2.9), encoded by MCX7951448.1.
- dGTP + Cytidine <-> CMP + H+ + dGDP in the cytosol. dGTP:cytidine 5'-phosphotransferase (EC 2.7.1.48), encoded by MCX7951149.1 or MCX7951110.1.
- ATP + dTDP <-> ADP + TTP in the cytosol. ATP:dTDP phosphotransferase (EC 2.7.4.6), encoded by MCX7950910.1.
- TTP + Cytidine -> CMP + H+ + dTDP in the cytosol. dTTP:cytidine 5'-phosphotransferase (EC 2.7.1.48), encoded by MCX7951149.1 or MCX7951110.1.
- ATP + H+ + dTMP <-> ADP + dTDP in the cytosol. ATP:dTMP phosphotransferase (EC 2.7.4.12, 2.7.4.13, 2.7.4.9), encoded by MCX7950510.1.
- UTP + Uridine -> UDP + H+ + UMP in the cytosol. UTP:uridine 5'-phosphotransferase (EC 2.7.1.48), encoded by MCX7951149.1 or MCX7951110.1.
- GTP + Uridine -> GDP + H+ + UMP in the cytosol. GTP:uridine 5'-phosphotransferase (EC 2.7.1.48), encoded by MCX7951149.1.
- ATP + Uridine -> ADP + H+ + UMP in the cytosol. ATP:uridine 5'-phosphotransferase (EC 2.7.1.48), encoded by MCX7951149.1.
- dATP + Cytidine <-> CMP + H+ + dADP in the cytosol. dATP:cytidine 5'-phosphotransferase (EC 2.7.1.48), encoded by MCX7951149.1 or MCX7951110.1.
- NADPH + H+ + trdox <-> NADP + trdrd in the cytosol. NADPH:oxidized-thioredoxin oxidoreductase (EC 1.6.4.5, 1.8.1.9), encoded by MCX7951847.1.
- UTP + trdrd -> H2O + dUTP + trdox in the cytosol. 2'-Deoxyuridine 5'-triphosphate:oxydized-thioredoxin 2'-oxidoreductase (EC 1.17.4.2), encoded by MCX7950805.1.
- 2'-Deoxy-5-hydroxymethylcytidine-5'-diphosphate + ATP -> 2'-Deoxy-5-hydroxymethylcytidine-5'-triphosphate + ADP in the cytosol. ATP:2'-deoxy-5-hydroxymethylcytidine-5'-diphosphate phosphotransferase (EC 2.7.4.6), encoded by MCX7950910.1.
- H2O + dCMP -> Deoxycytidine + Phosphate in the cytosol. 2'-Deoxycytidine 5'-monophosphate phosphohydrolase (EC 3.1.3.-, 3.1.3.5), encoded by MCX7951984.1 or MCX7951049.1.
- H2O + H+ + dCMP -> dUMP + NH3 in the cytosol. dCMP aminohydrolase (EC 3.5.4.12), encoded by MCX7951449.1.
- S-Dihydroorotate + H2O <-> N-Carbamoyl-L-aspartate + H+ in the cytosol. (S)-Dihydroorotate amidohydrolase (EC 3.5.2.3), encoded by MCX7950535.1.
- Pseudouridine + ATP -> Pseudouridine 5'-phosphate + ADP + H+ in the cytosol. ATP:pseudouridine 5'-phosphotransferase (EC 2.7.1.83), encoded by MCX7951074.1.
- H2O + CMP -> Phosphate + Cytidine in the cytosol. Cytidine-5'-monophosphate phosphohydrolase (EC 3.1.3.5, 3.1.3.91), encoded by MCX7951984.1 or MCX7951049.1.
- GTP + Cytidine -> GDP + CMP + H+ in the cytosol. GTP:cytidine 5'-phosphotransferase (EC 2.7.1.-, 2.7.1.48), encoded by MCX7951149.1.
- ATP + Cytidine -> ADP + CMP + H+ in the cytosol. ATP:cytidine 5'-phosphotransferase (EC 2.7.1.-, 2.7.1.213, 2.7.1.48), encoded by MCX7951149.1.
- UTP + Cytidine -> UDP + CMP + H+ in the cytosol. UTP:cytidine 5'-phosphotransferase (EC 2.7.1.48), encoded by MCX7951149.1.
- UppppU + H2O -> UTP + H+ + UMP in the cytosol. P1,P4-bis(5'-uridyl)-tetraphosphate uridylohydrolase (EC 3.6.1.17), encoded by MCX7950442.1.
- ATP + UDP <-> ADP + UTP in the cytosol. ATP:UDP phosphotransferase (EC 2.7.4.6), encoded by MCX7950910.1.
- H2O + 2 ATP + L-Glutamine + H2CO3 -> 2 ADP + Phosphate + L-Glutamate + 2 H+ + Carbamoylphosphate in the cytosol. hydrogen-carbonate:L-glutamine amido-ligase (ADP-forming, carbamate-phosphorylating) (EC 6.3.5.5), encoded by MCX7951022.1 and MCX7951021.1.
- Carbamoylphosphate + L-Aspartate -> Phosphate + H+ + N-Carbamoyl-L-aspartate in the cytosol. Carbamoyl-phosphate:L-aspartate carbamoyltransferase (EC 2.1.3.2), encoded by MCX7950536.1.
- NAD + S-Dihydroorotate <-> NADH + H+ + Orotate in the cytosol. (S)-dihydroorotate:NAD+ oxidoreductase (EC 1.3.1.14, 1.3.3.2), encoded by MCX7951871.1 or MCX7950533.1 or MCX7951870.1.
- Orotate + PRPP -> PPi + H+ + Orotidylic acid in the cytosol. Orotidine-5'-phosphate:diphosphate phospho-alpha-D-ribosyl-transferase (EC 2.4.2.10), encoded by MCX7951869.1.
- Orotidylic acid + H+ -> UMP + CO2 in the cytosol. orotidine-5'-phosphate carboxy-lyase (UMP-forming) (EC 4.1.1.23), encoded by MCX7950534.1.
- dTMP + H2O -> Phosphate + Thymidine in the cytosol. Thymidylate 5'-phosphohydrolase (EC 3.1.3.35, 3.1.3.5), encoded by MCX7951984.1 or MCX7951049.1.
- ATP + Thymidine -> ADP + H+ + dTMP in the cytosol. ATP:thymidine 5'-phosphotransferase (EC 2.7.1.21), encoded by MCX7951594.1.

Genes: MCX7951980.1, MCX7950910.1, MCX7951149.1, MCX7951110.1, MCX7951984.1, MCX7951049.1, MCX7950805.1, MCX7950534.1, MCX7951449.1, MCX7951869.1, MCX7950535.1, MCX7951074.1, MCX7951594.1, MCX7951075.1, MCX7951448.1, MCX7950536.1, MCX7950442.1, MCX7951022.1, MCX7951021.1, MCX7951871.1, MCX7950533.1, MCX7951870.1, MCX7950510.1, MCX7951298.1, MCX7951792.1, MCX7951847.1

Subsystem: Pyrimidine metabolism